EMBL GEMs Bacillus subtilis subsp subtilis str 168: Nucleotide Metabolism
Organism: Bacillus subtilis subsp subtilis str 168
4 reactions and 4 genes.
The model file names no subsystems; reactions are grouped by the subsystem or pathway that their identifiers have in BiGG, VMH, KEGG or MetaCyc, so a group may be only a fragment of its pathway.

1. Adenylate kinase (Inorganic triphosphate), EC 2.7.4.3
   AMP + Inorganic triphosphate <-> ADP + Diphosphate  (cytosol)
   Genes: NP_388018.1

2. CMP deaminase, EC 3.5.4.12
   CMP + H+ + H2O -> Ammonium + UMP  (cytosol)
   Genes: NP_390436.1

3. CTP synthase  NH3, EC 6.3.4.2
   ATP + Ammonium + UTP -> ADP + CTP + 2 H+ + Phosphate  (cytosol)
   Genes: NP_391596.1

4. 5-Methylcytosine aminohydrolase, EC 3.5.4.1
   H+ + H2O + 5-Methylcytosine <-> Ammonium + Thymine  (cytosol)
   Genes: NP_387899.1

Genes: NP_388018.1, NP_390436.1, NP_391596.1, NP_387899.1